861450.3 (emmamglass/ProbioticsAndWomensHealth): Glycolysis / Gluconeogenesis
Organism: Megasphaera geminata F0357
21 reactions and 33 genes.
The model file names no subsystems; reactions are grouped by the subsystem or pathway that their identifiers have in BiGG, VMH, KEGG or MetaCyc, so a group may be only a fragment of its pathway.
The model names genes by KEGG entries, such as meg:DKB62_07965. These are probably homologs, not this organism's own genes.

1. Protein-N(pai)-phosphohistidine:sugar N(pai)-phosphotransferase, EC 2.7.1.69
   Protein N-pros-phosphohistidine + ALPHA-D-GLUCOSE <=> Protein histidine + 6-O-phosphonato-alpha-D-glucopyranose  (cytosol)
   Genes: meg:DKB62_07965

2. RXN-6182, EC 5.3.1.9
   6-O-phosphonato-alpha-D-glucopyranose <=> 6-O-phosphonato-beta-D-fructofuranose  (cytosol)
   Genes: med:MELS_0201

3. D-fructose 1,6-diphosphatase, EC 3.1.3.11
   H2O + 1,6-di-O-phosphonato-beta-D-fructofuranose <=> 6-O-phosphonato-beta-D-fructofuranose + Phosphate  (cytosol)
   Genes: mhw:ACT01_12040 or meg:DKB62_03975

4. 6-phosphofructokinase, EC 2.7.1.11
   ATP + 6-O-phosphonato-beta-D-fructofuranose <=> ADP + H+ + 1,6-di-O-phosphonato-beta-D-fructofuranose  (cytosol)
   Genes: med:MELS_1875

5. 1,6-Diphosphofructose aldolase, EC 4.1.2.13
   1,6-di-O-phosphonato-beta-D-fructofuranose <=> Glycerone-phosphate + Glyceraldehyde3-phosphate  (cytosol)
   Genes: meg:DKB62_01540

6. Triosephosphate Isomerase, EC 5.3.1.1
   Glyceraldehyde3-phosphate <=> Glycerone-phosphate  (cytosol)
   Genes: med:MELS_0872

7. 3-phosphoglyceraldehyde dehydrogenase, EC 1.2.1.12, 1.2.1.59
   NAD + Phosphate + Glyceraldehyde3-phosphate <=> 1,3-Bisphospho-D-glycerate + NADH + H+  (cytosol)
   Genes: mhw:ACT01_01165 or mhw:ACT01_01175 or med:MELS_0868

8. 3-PGK, EC 2.7.2.3
   ATP + 3-Phosphoglycerate <=> ADP + 1,3-Bisphospho-D-glycerate  (cytosol)
   Genes: meg:DKB62_03450 or dsd:GD606_04755

9. Aldehyde Dehydrogenase, Putative (Aldh), EC 1.2.1.3, 1.2.1.5
   H2O + NAD + Acetaldehyde <=> NADH + Acetate + 2 H+  (cytosol)
   Genes: med:MELS_1156

10. (S)-Lactate:NAD+ oxidoreductase, EC 1.1.1.27
   NAD + L-Lactate <=> NADH + Pyruvate + H+  (cytosol)
   Genes: cfi:Celf_1585 or meg:DKB62_04965 or meg:DKB62_07565

11. pyruvate synthase, EC 1.2.7.-, 1.2.7.1
   CoA + Pyruvate + 2 Oxidizedferredoxin <=> Acetyl-CoA + 2 Reducedferredoxin + CO2 + H+  (cytosol)
   Genes: med:MELS_0260 or mhw:ACT01_00545 or ruk:A4V00_00605 or meg:DKB62_03505 or pth:PTH_0847

12. DIHYDLIPACETRANS-RXN, EC 2.3.1.12
   Acetyl-CoA + Dihydrolipoamide <=> CoA + S-Acetyldihydrolipoamide  (cytosol)
   Genes: cpro:CPRO_22120

13. 2-(alpha-Hydroxyethyl)thiamine diphosphate:lipoamide, EC 1.2.4.1
   Lipoamide + 2-Hydroxyethyl-ThPP <=> TPP + S-Acetyldihydrolipoamide  (cytosol)
   Genes: scf:Spaf_1063 or rxy:Rxyl_0349

14. pyruvate dehydrogenase E1 component alpha subunit, EC 1.2.4.1, 2.2.1.6, 4.1.1.1
   Pyruvate + TPP + H+ => 2-Hydroxyethyl-ThPP + CO2  (cytosol)
   Genes: scf:Spaf_1063 or med:MELS_1133 or rxy:Rxyl_0349

15. ATP:pyruvate 2-O-phosphotransferase, EC 2.7.1.40
   ADP + Phosphoenolpyruvate + H+ <=> ATP + Pyruvate  (cytosol)
   Genes: mhw:ACT01_09200

16. Enzyme N6-(Dihydrolipoyl)Lysine:Nad+ Oxidoreductase; Dihydrolipoyl Dehydrogenase, EC 1.8.1.4
   Dihydrolipoamide-E + NAD <=> Enzyme N6-(lipoyl)lysine + NADH + H+  (cytosol)
   Genes: tpe:Tpen_1824 or csq:CSCA_2261

17. 2-Phospho-D-glycerate 2,3-phosphomutase, EC 5.4.2.1, 5.4.2.11, 5.4.2.12
   3-Phosphoglycerate <=> 2-Phospho-D-glycerate  (cytosol)
   Genes: med:MELS_0869

18. 14-3-2-protein, EC 4.2.1.11
   2-Phospho-D-glycerate <=> H2O + Phosphoenolpyruvate  (cytosol)
   Genes: blab:EYS05_12405 or mfun:GXM21_06105

19. Phosphoglucomutase, EC 5.4.2.2, 5.4.2.5
   Glucose-1-phosphate <=> D-glucose-6-phosphate  (cytosol)
   Genes: scou:SCORR_v1c07590 or meg:DKB62_01840

20. Glucose-6-Phosphate Isomerase, EC 5.1.3.15, 5.3.1.9
   D-glucose-6-phosphate <=> beta-D-Glucose 6-phosphate  (cytosol)
   Genes: med:MELS_0201

21. Glucose-6-Phosphate Isomerase, EC 5.3.1.9
   beta-D-Glucose 6-phosphate <=> D-fructose-6-phosphate  (cytosol)
   Genes: med:MELS_0201